One subsystem of Lactobacillus delbrueckii subsp. lactis strain KCCM 34717 (Tjmoutinho/Lactobacillus), a genome-scale metabolic model of Lactobacillus delbrueckii subsp. lactis: 10 reactions and 5 genes.
The model file names no subsystems; reactions are grouped by the subsystem or pathway that their identifiers have in BiGG, VMH, KEGG or MetaCyc, so a group may be only a fragment of its pathway.

1. ATP:pantothenate 4'-phosphotransferase, EC 2.7.1.33
   ATP + PAN <=> ADP + H+ + 4-phosphopantothenate  (cytosol)
   Genes: 29397_._15_._peg_._2223 or 29397_._15_._peg_._2223

2. (R)-4'-Phosphopantothenate:L-cysteine ligase, EC 6.3.2.5
   CTP + L-Cysteine + 4-phosphopantothenate => PPi + CMP + 2 H+ + (R)-4'-Phosphopantothenoyl-L-cysteine  (cytosol)
   Genes: 29397_._15_._peg_._1016

3. ATP:pantothenate 4'-phosphotransferase, EC 2.7.1.33
   ATP + N-Pantothenoylcysteine <=> ADP + H+ + (R)-4'-Phosphopantothenoyl-L-cysteine  (cytosol)
   Genes: 29397_._15_._peg_._2223

4. N-[(R)-4'-Phosphopantothenoyl]-L-cysteine carboxy-lyase, EC 4.1.1.36
   H+ + (R)-4'-Phosphopantothenoyl-L-cysteine => CO2 + Phosphopantetheine  (cytosol)
   Genes: 29397_._15_._peg_._1016 and 29397_._15_._peg_._1016

5. ATP:pantetheine-4'-phosphate adenylyltransferase, EC 2.7.7.3
   ATP + Phosphopantetheine <=> PPi + Dephospho-CoA  (cytosol)
   Genes: 29397_._15_._peg_._1059

6. ATP:dephospho-CoA 3'-phosphotransferase, EC 2.7.1.24
   ATP + Dephospho-CoA => ADP + CoA + H+  (cytosol)
   Genes: 29397_._15_._peg_._463

7. ATP:pantothenate 4'-phosphotransferase, EC 2.7.1.33, 2.7.1.34
   ATP + Pantetheine <=> ADP + H+ + Phosphopantetheine  (cytosol)
   Genes: 29397_._15_._peg_._2223

8. (R)-4'-Phosphopantothenate:L-cysteine ligase, EC 6.3.2.5, 6.3.2.51
   ATP + L-Cysteine + 4-phosphopantothenate => PPi + AMP + 2 H+ + (R)-4'-Phosphopantothenoyl-L-cysteine  (cytosol)
   Genes: 29397_._15_._peg_._1016

9. 5,10-Methylenetetrahydrofolate:3-methyl-2-oxobutanoate hydroxymethyltransferase, EC 2.1.2.11
   H2O + 3-Methyl-2-oxobutanoate + 5-10-Methylenetetrahydrofolate <=> Tetrahydrofolate + 2-Dehydropantoate  (cytosol)
   Genes: 29397_._15_._peg_._369

10. CoA:apo-[acyl-carrier-protein] pantetheinephosphotransferase, EC 2.7.8.-, 2.7.8.7
   CoA + apo-ACP => Adenosine 3-5-bisphosphate + ACP  (cytosol)

Genes: 29397_._15_._peg_._1016, 29397_._15_._peg_._463, 29397_._15_._peg_._1059, 29397_._15_._peg_._2223, 29397_._15_._peg_._369

Subsystem: Pantothenate and CoA biosynthesis